Lactobacillus florum 2F (Tjmoutinho/Lactobacillus): Methane metabolism
Organism: Fructilactobacillus florum
3 reactions and 4 genes.
The model file names no subsystems; reactions are grouped by the subsystem or pathway that their identifiers have in BiGG, VMH, KEGG or MetaCyc, so a group may be only a fragment of its pathway.

1. D-arabino-hex-3-ulose-6-phosphate isomerase, EC 5.3.1.27
   D-arabino-6-Phospho-hex-3-ulose <-> D-fructose-6-phosphate  (cytosol)
   Genes: 1221537_._3_._peg_._206

2. ATP:D-fructose-6-phosphate 1-phosphotransferase, EC 2.7.1.11
   ATP + D-fructose-6-phosphate <-> ADP + H+ + D-fructose-1,6-bisphosphate  (cytosol)
   Genes: 1221537_._3_._peg_._1057 or 1221537_._3_._peg_._625

3. D-fructose-1,6-bisphosphate D-glyceraldehyde-3-phosphate-lyase (glycerone-phosphate-forming), EC 4.1.2.13
   D-fructose-1,6-bisphosphate <-> Glycerone-phosphate + Glyceraldehyde3-phosphate  (cytosol)
   Genes: 1221537_._3_._peg_._249

Genes: 1221537_._3_._peg_._1057, 1221537_._3_._peg_._625, 1221537_._3_._peg_._249, 1221537_._3_._peg_._206